A KEGG organism pathway
Organism: Staphylococcus felis (Prokaryotes > Bacteria > Bacilli > Staphylococcus)
Projected from a reference pathway through KEGG orthologs, so not all of it need apply to this organism.
Only part of this genome's gene assignments is listed here.

[Reaction sequence 1]
(1) Acetyl-[acyl-carrier protein] + Malonyl-[acyl-carrier protein] => Acetoacetyl-[acp]. Acetyl-[acyl-carrier protein] + Malonyl-[acyl-carrier protein] <=> Acetoacetyl-[acp] + CO2 + Acyl-carrier protein (R04355, EC 2.3.1.179). Catalysed by 3-oxoacyl-[acyl-carrier-protein] synthase II: fabF (C7J90_06640).
(2) Acetoacetyl-[acp] => (3R)-3-Hydroxybutanoyl-[acyl-carrier protein]. (3R)-3-Hydroxybutanoyl-[acyl-carrier protein] + NADP+ <=> Acetoacetyl-[acp] + NADPH + H+ (R04533, EC 1.1.1.100). Catalysed by 3-oxoacyl-[acyl-carrier protein] reductase: C7J90_03430, C7J90_07940, C7J90_08200.
(3) (3R)-3-Hydroxybutanoyl-[acyl-carrier protein] => But-2-enoyl-[acyl-carrier protein]. (3R)-3-Hydroxybutanoyl-[acyl-carrier protein] <=> But-2-enoyl-[acyl-carrier protein] + H2O (R04428, EC 4.2.1.59). Catalysed by 3-hydroxyacyl-[acyl-carrier-protein] dehydratase: fabZ (C7J90_00165).
(4) But-2-enoyl-[acyl-carrier protein] => Butyryl-[acp]. Butyryl-[acp] + NAD+ <=> But-2-enoyl-[acyl-carrier protein] + NADH + H+ (R04429, EC 1.3.1.9). Catalysed by enoyl-[acyl-carrier protein] reductase I: fabI (C7J90_06750). Alternatively: Butyryl-[acp] + NADP+ <=> But-2-enoyl-[acyl-carrier protein] + NADPH + H+ (R04430, EC 1.3.1.10). Catalysed by enoyl-[acyl-carrier protein] reductase I: fabI.
(5) Butyryl-[acp] + Malonyl-[acyl-carrier protein] => 3-Oxohexanoyl-[acp]. Butyryl-[acp] + Malonyl-[acyl-carrier protein] <=> 3-Oxohexanoyl-[acp] + CO2 + Acyl-carrier protein (R04952, EC 2.3.1.179). Catalysed by 3-oxoacyl-[acyl-carrier-protein] synthase II: fabF.
(6) 3-Oxohexanoyl-[acp] => (3R)-3-Hydroxyhexanoyl-[acyl-carrier protein]. (3R)-3-Hydroxyhexanoyl-[acyl-carrier protein] + NADP+ <=> 3-Oxohexanoyl-[acp] + NADPH + H+ (R04953, EC 1.1.1.100). Catalysed by 3-oxoacyl-[acyl-carrier protein] reductase: C7J90_03430, C7J90_07940, C7J90_08200.
(7) (3R)-3-Hydroxyhexanoyl-[acyl-carrier protein] => trans-Hex-2-enoyl-[acp]. (3R)-3-Hydroxyhexanoyl-[acyl-carrier protein] <=> trans-Hex-2-enoyl-[acp] + H2O (R04954, EC 4.2.1.59). Catalysed by 3-hydroxyacyl-[acyl-carrier-protein] dehydratase: fabZ.
(8) trans-Hex-2-enoyl-[acp] => Hexanoyl-[acp]. Hexanoyl-[acp] + NAD+ <=> trans-Hex-2-enoyl-[acp] + NADH + H+ (R04955, EC 1.3.1.9). Catalysed by enoyl-[acyl-carrier protein] reductase I: fabI. Alternatively: Hexanoyl-[acp] + NADP+ <=> trans-Hex-2-enoyl-[acp] + NADPH + H+ (R04956, EC 1.3.1.10). Catalysed by enoyl-[acyl-carrier protein] reductase I: fabI.
(9) Hexanoyl-[acp] + Malonyl-[acyl-carrier protein] => 3-Oxooctanoyl-[acp]. Hexanoyl-[acp] + Malonyl-[acyl-carrier protein] <=> 3-Oxooctanoyl-[acp] + CO2 + Acyl-carrier protein (R04957, EC 2.3.1.179). Catalysed by 3-oxoacyl-[acyl-carrier-protein] synthase II: fabF.
(10) 3-Oxooctanoyl-[acp] => (3R)-3-Hydroxyoctanoyl-[acyl-carrier protein]. (3R)-3-Hydroxyoctanoyl-[acyl-carrier protein] + NADP+ <=> 3-Oxooctanoyl-[acp] + NADPH + H+ (R04536, EC 1.1.1.100). Catalysed by 3-oxoacyl-[acyl-carrier protein] reductase: C7J90_03430, C7J90_07940, C7J90_08200.
(11) (3R)-3-Hydroxyoctanoyl-[acyl-carrier protein] => trans-Oct-2-enoyl-[acp]. (3R)-3-Hydroxyoctanoyl-[acyl-carrier protein] <=> trans-Oct-2-enoyl-[acp] + H2O (R04537, EC 4.2.1.59). Catalysed by 3-hydroxyacyl-[acyl-carrier-protein] dehydratase: fabZ.
(12) trans-Oct-2-enoyl-[acp] => Octanoyl-[acp]. Octanoyl-[acp] + NAD+ <=> trans-Oct-2-enoyl-[acp] + NADH + H+ (R04958, EC 1.3.1.9). Catalysed by enoyl-[acyl-carrier protein] reductase I: fabI. Alternatively: Octanoyl-[acp] + NADP+ <=> trans-Oct-2-enoyl-[acp] + NADPH + H+ (R04959, EC 1.3.1.10). Catalysed by enoyl-[acyl-carrier protein] reductase I: fabI.
(13) Octanoyl-[acp] + Malonyl-[acyl-carrier protein] => 3-Oxodecanoyl-[acp]. Octanoyl-[acp] + Malonyl-[acyl-carrier protein] <=> 3-Oxodecanoyl-[acp] + CO2 + Acyl-carrier protein (R04960, EC 2.3.1.179). Catalysed by 3-oxoacyl-[acyl-carrier-protein] synthase II: fabF.
(14) 3-Oxodecanoyl-[acp] => (3R)-3-Hydroxydecanoyl-[acyl-carrier protein]. (3R)-3-Hydroxydecanoyl-[acyl-carrier protein] + NADP+ <=> 3-Oxodecanoyl-[acp] + NADPH (R04534, EC 1.1.1.100). Catalysed by 3-oxoacyl-[acyl-carrier protein] reductase: C7J90_03430, C7J90_07940, C7J90_08200.
(15) (3R)-3-Hydroxydecanoyl-[acyl-carrier protein] => trans-Dec-2-enoyl-[acp]. (3R)-3-Hydroxydecanoyl-[acyl-carrier protein] <=> trans-Dec-2-enoyl-[acp] + H2O (R04535, EC 4.2.1.59). Catalysed by 3-hydroxyacyl-[acyl-carrier-protein] dehydratase: fabZ.
(16) trans-Dec-2-enoyl-[acp] => Decanoyl-[acp]. Decanoyl-[acp] + NAD+ <=> trans-Dec-2-enoyl-[acp] + NADH + H+ (R04961, EC 1.3.1.9). Catalysed by enoyl-[acyl-carrier protein] reductase I: fabI. Alternatively: Decanoyl-[acp] + NADP+ <=> trans-Dec-2-enoyl-[acp] + NADPH + H+ (R04962, EC 1.3.1.10). Catalysed by enoyl-[acyl-carrier protein] reductase I: fabI.
(17) Decanoyl-[acp] + Malonyl-[acyl-carrier protein] => 3-Oxododecanoyl-[acp]. Decanoyl-[acp] + Malonyl-[acyl-carrier protein] <=> 3-Oxododecanoyl-[acp] + CO2 + Acyl-carrier protein (R04963, EC 2.3.1.179). Catalysed by 3-oxoacyl-[acyl-carrier-protein] synthase II: fabF.
(18) 3-Oxododecanoyl-[acp] => (3R)-3-Hydroxydodecanoyl-[acyl-carrier protein]. (3R)-3-Hydroxydodecanoyl-[acyl-carrier protein] + NADP+ <=> 3-Oxododecanoyl-[acp] + NADPH + H+ (R04964, EC 1.1.1.100). Catalysed by 3-oxoacyl-[acyl-carrier protein] reductase: C7J90_03430, C7J90_07940, C7J90_08200.
(19) (3R)-3-Hydroxydodecanoyl-[acyl-carrier protein] => trans-Dodec-2-enoyl-[acp]. (3R)-3-Hydroxydodecanoyl-[acyl-carrier protein] <=> trans-Dodec-2-enoyl-[acp] + H2O (R04965, EC 4.2.1.59). Catalysed by 3-hydroxyacyl-[acyl-carrier-protein] dehydratase: fabZ.
(20) trans-Dodec-2-enoyl-[acp] => Dodecanoyl-[acyl-carrier protein]. Dodecanoyl-[acyl-carrier protein] + NAD+ <=> trans-Dodec-2-enoyl-[acp] + NADH + H+ (R04724, EC 1.3.1.9). Catalysed by enoyl-[acyl-carrier protein] reductase I: fabI. Alternatively: Dodecanoyl-[acyl-carrier protein] + NADP+ <=> trans-Dodec-2-enoyl-[acp] + NADPH + H+ (R04725, EC 1.3.1.10). Catalysed by enoyl-[acyl-carrier protein] reductase I: fabI.
(21) Dodecanoyl-[acyl-carrier protein] + Malonyl-[acyl-carrier protein] => 3-Oxotetradecanoyl-[acp]. Dodecanoyl-[acyl-carrier protein] + Malonyl-[acyl-carrier protein] <=> 3-Oxotetradecanoyl-[acp] + CO2 + Acyl-carrier protein (R04726, EC 2.3.1.179). Catalysed by 3-oxoacyl-[acyl-carrier-protein] synthase II: fabF.
(22) 3-Oxotetradecanoyl-[acp] => (3R)-3-Hydroxytetradecanoyl-[acyl-carrier protein]. (3R)-3-Hydroxytetradecanoyl-[acyl-carrier protein] + NADP+ <=> 3-Oxotetradecanoyl-[acp] + NADPH + H+ (R04566, EC 1.1.1.100). Catalysed by 3-oxoacyl-[acyl-carrier protein] reductase: C7J90_03430, C7J90_07940, C7J90_08200.
(23) (3R)-3-Hydroxytetradecanoyl-[acyl-carrier protein] => trans-Tetradec-2-enoyl-[acp]. (3R)-3-Hydroxytetradecanoyl-[acyl-carrier protein] <=> trans-Tetradec-2-enoyl-[acp] + H2O (R04568, EC 4.2.1.59). Catalysed by 3-hydroxyacyl-[acyl-carrier-protein] dehydratase: fabZ.
(24) trans-Tetradec-2-enoyl-[acp] => Tetradecanoyl-[acp]. Tetradecanoyl-[acp] + NAD+ <=> trans-Tetradec-2-enoyl-[acp] + NADH + H+ (R04966, EC 1.3.1.9). Catalysed by enoyl-[acyl-carrier protein] reductase I: fabI. Alternatively: Tetradecanoyl-[acp] + NADP+ <=> trans-Tetradec-2-enoyl-[acp] + NADPH + H+ (R04967, EC 1.3.1.10). Catalysed by enoyl-[acyl-carrier protein] reductase I: fabI.
(25) Tetradecanoyl-[acp] + Malonyl-[acyl-carrier protein] => 3-Oxohexadecanoyl-[acp]. Tetradecanoyl-[acp] + Malonyl-[acyl-carrier protein] <=> 3-Oxohexadecanoyl-[acp] + CO2 + Acyl-carrier protein (R04968, EC 2.3.1.179). Catalysed by 3-oxoacyl-[acyl-carrier-protein] synthase II: fabF.
(26) 3-Oxohexadecanoyl-[acp] => (3R)-3-Hydroxypalmitoyl-[acyl-carrier protein]. (3R)-3-Hydroxypalmitoyl-[acyl-carrier protein] + NADP+ <=> 3-Oxohexadecanoyl-[acp] + NADPH + H+ (R04543, EC 1.1.1.100). Catalysed by 3-oxoacyl-[acyl-carrier protein] reductase: C7J90_03430, C7J90_07940, C7J90_08200.
(27) (3R)-3-Hydroxypalmitoyl-[acyl-carrier protein] => trans-Hexadec-2-enoyl-[acp]. (3R)-3-Hydroxypalmitoyl-[acyl-carrier protein] <=> trans-Hexadec-2-enoyl-[acp] + H2O (R04544, EC 4.2.1.59). Catalysed by 3-hydroxyacyl-[acyl-carrier-protein] dehydratase: fabZ.
(28) trans-Hexadec-2-enoyl-[acp] => Hexadecanoyl-[acp]. Hexadecanoyl-[acp] + NAD+ <=> trans-Hexadec-2-enoyl-[acp] + NADH + H+ (R04969, EC 1.3.1.9). Catalysed by enoyl-[acyl-carrier protein] reductase I: fabI. Alternatively: Hexadecanoyl-[acp] + NADP+ <=> trans-Hexadec-2-enoyl-[acp] + NADPH + H+ (R04970, EC 1.3.1.10). Catalysed by enoyl-[acyl-carrier protein] reductase I: fabI.

[Reaction sequence 2 (genes listed for only part of it)]
(1) Acetyl-CoA => Malonyl-CoA. ATP + Acetyl-CoA + HCO3- <=> ADP + Orthophosphate + Malonyl-CoA (R00742, EC 6.4.1.2). Catalysed by acetyl-CoA carboxylase, biotin carboxylase subunit: accC (C7J90_09185), C7J90_09595; acetyl-CoA carboxylase carboxyl transferase subunit alpha: C7J90_10035; acetyl-CoA carboxylase carboxyl transferase subunit beta: C7J90_10040; acetyl-CoA carboxylase biotin carboxyl carrier protein: accB (C7J90_09190), C7J90_09600.
(2) Malonyl-CoA => Malonyl-[acyl-carrier protein]. Malonyl-CoA + Acyl-carrier protein <=> CoA + Malonyl-[acyl-carrier protein] (R01626, EC 2.3.1.39). Catalysed by [acyl-carrier-protein] S-malonyltransferase: fabD (C7J90_07935).
(3) From the substrate of step 1: Acetyl-CoA => Acetyl-[acyl-carrier protein]. Reaction R01624.
(4) Acetyl-[acyl-carrier protein] + Malonyl-[acyl-carrier protein] => Acetoacetyl-[acp]. Reaction R04355 (fabF), as in step 1 of reaction sequence 1.
- Alternative to steps 3-4: Acetyl-CoA + Malonyl-[acyl-carrier protein] => Acetoacetyl-[acp]. Acetyl-CoA + Malonyl-[acyl-carrier protein] <=> Acetoacetyl-[acp] + CoA + CO2 (R10707, EC 2.3.1.180). Catalysed by 3-oxoacyl-[acyl-carrier-protein] synthase III: C7J90_06635.

[Further reactions]
- 3-Oxohexanoyl-CoA <=> Butanoyl-CoA + Acetyl-CoA. Acetyl-CoA + Butanoyl-CoA <=> CoA + 3-Oxohexanoyl-CoA (R01177, EC 2.3.1.9). Catalysed by acetyl-CoA C-acetyltransferase: C7J90_05235.
- Acetoacetyl-CoA <=> Acetyl-CoA. 2 Acetyl-CoA <=> CoA + Acetoacetyl-CoA (R00238, EC 2.3.1.9). Catalysed by acetyl-CoA C-acetyltransferase: C7J90_05235.
- Hexadecanoyl-[acp] => 3-Oxostearoyl-[acp]. Hexadecanoyl-[acp] + Malonyl-[acyl-carrier protein] <=> 3-Oxostearoyl-[acp] + Acyl-carrier protein + CO2 (R07762, EC 2.3.1.179). Catalysed by 3-oxoacyl-[acyl-carrier-protein] synthase II: fabF.
- 3-Oxostearoyl-[acp] => (3R)-3-Hydroxyoctadecanoyl-[acyl-carrier protein]. 3-Oxostearoyl-[acp] + NADPH + H+ <=> (3R)-3-Hydroxyoctadecanoyl-[acyl-carrier protein] + NADP+ (R07763, EC 1.1.1.100). Catalysed by 3-oxoacyl-[acyl-carrier protein] reductase: C7J90_03430, C7J90_07940, C7J90_08200.
- (3R)-3-Hydroxyoctadecanoyl-[acyl-carrier protein] => (2E)-Octadecenoyl-[acp]. (3R)-3-Hydroxyoctadecanoyl-[acyl-carrier protein] <=> (2E)-Octadecenoyl-[acp] + H2O (R07764, EC 2.3.1.-, 4.2.1.-). Catalysed by 3-hydroxyacyl-[acyl-carrier-protein] dehydratase: fabZ.
- (2E)-Octadecenoyl-[acp] => Octadecanoyl-[acyl-carrier protein]. (2E)-Octadecenoyl-[acp] + NADH + H+ <=> Octadecanoyl-[acyl-carrier protein] + NAD+ (R07765, EC 1.3.1.9). Catalysed by enoyl-[acyl-carrier protein] reductase I: fabI.

This pathway is Fatty acid metabolism - Staphylococcus felis.
KEGG pathway sfq01212
Class: Pathway map

[Modules complete in this genome]
- Fatty acid biosynthesis, initiation (M00082)
- Fatty acid biosynthesis, elongation (M00083)
